# Biosynthesis of secondary metabolites - Enterobacter adelaidei (part 2 of 3)
KEGG pathway eax01110
Organism: Enterobacter adelaidei (Prokaryotes > Bacteria > Enterobacteria > Enterobacter)
The steps and any description are KEGG's general ones. This genome's genes are matched to them by orthology.
Only part of this genome's gene assignments is listed here.

Aerobactin biosynthesis, lysine => aerobactin (module M00918, complete in this genome):
3) N6-Acetyl-N6-hydroxy-L-lysine + Citrate <=> N2-Citryl-N6-acetyl-N6-hydroxy-L-lysine. Citrate + N6-Acetyl-N6-hydroxy-L-lysine + ATP <=> N2-Citryl-N6-acetyl-N6-hydroxy-L-lysine + AMP + Diphosphate (R10090, EC 6.3.2.38). Catalysed by N2-citryl-N6-acetyl-N6-hydroxylysine synthase: AAHF05_13890.
4) N2-Citryl-N6-acetyl-N6-hydroxy-L-lysine <=> Aerobactin. N2-Citryl-N6-acetyl-N6-hydroxy-L-lysine + N6-Acetyl-N6-hydroxy-L-lysine + ATP <=> Aerobactin + AMP + Diphosphate (R10091, EC 6.3.2.39). Catalysed by aerobactin synthase: iucC (AAHF05_13900).

Phenylalanine biosynthesis, chorismate => phenylpyruvate => phenylalanine (module M00024, complete in this genome):
1) Chorismate <=> Prephenate (R01715, EC 5.4.99.5). Catalysed by chorismate mutase / prephenate dehydratase: pheA (AAHF05_17070); chorismate mutase / prephenate dehydrogenase: tyrA (AAHF05_17080).
2) Prephenate <=> Phenylpyruvate. Prephenate <=> Phenylpyruvate + H2O + CO2 (R01373, EC 4.2.1.51). Catalysed by chorismate mutase / prephenate dehydratase: pheA.
3) Phenylpyruvate <=> L-Phenylalanine. L-Phenylalanine + 2-Oxoglutarate <=> Phenylpyruvate + L-Glutamate (R00694, EC 2.6.1.1, 2.6.1.57, 2.6.1.9). Catalysed by aspartate aminotransferase: aspC (AAHF05_07370); histidinol-phosphate aminotransferase: hisC; aromatic-amino-acid transaminase: tyrB (AAHF05_01565).

Cysteine biosynthesis, serine => cysteine (module M00021, complete in this genome):
1) L-Serine <=> O-Acetyl-L-serine. L-Serine + Acetyl-CoA <=> O-Acetyl-L-serine + CoA (R00586, EC 2.3.1.30). Catalysed by serine O-acetyltransferase: cysE (AAHF05_00680).
2) O-Acetyl-L-serine + Hydrogen sulfide <=> L-Cysteine. O-Acetyl-L-serine + Hydrogen sulfide <=> L-Cysteine + Acetate (R00897, EC 2.5.1.47). Catalysed by cysteine synthase: cysK (AAHF05_16190).

C10-C20 isoprenoid biosynthesis, bacteria (module M00364, complete in this genome):
1) Dimethylallyl diphosphate + Isopentenyl diphosphate <=> Geranyl diphosphate. Dimethylallyl diphosphate + Isopentenyl diphosphate <=> Diphosphate + Geranyl diphosphate (R01658, EC 2.5.1.1). Catalysed by farnesyl diphosphate synthase: ispA (AAHF05_04755).
2) Geranyl diphosphate + Isopentenyl diphosphate <=> trans,trans-Farnesyl diphosphate. Geranyl diphosphate + Isopentenyl diphosphate <=> Diphosphate + trans,trans-Farnesyl diphosphate (R02003, EC 2.5.1.10). Catalysed by farnesyl diphosphate synthase: ispA.
3) trans,trans-Farnesyl diphosphate + Isopentenyl diphosphate <=> Geranylgeranyl diphosphate. Reaction R02061.

Ubiquinone biosynthesis, O2-independent, prokaryotes, chorismate (+ polyprenyl-PP) => ubiquinol (module M00989, partly present):
1) Chorismate <=> 4-Hydroxybenzoate. Reaction R01302 (ubiC), as in step 1 of module M00117.
2) 4-Hydroxybenzoate + all-trans-Polyprenyl diphosphate <=> 4-Hydroxy-3-polyprenylbenzoate. Reaction R05000 (ubiA), as in step 2 of module M00117.
3) 4-Hydroxy-3-polyprenylbenzoate <=> 2-Polyprenylphenol. Reaction R04985 (ubiD, AAHF05_15470, AAHF05_17915), as in step 3 of module M00117.
4) 2-Polyprenylphenol <=> 2-Polyprenyl-6-hydroxyphenol. 2-Polyprenylphenol + Prephenate + Acceptor <=> 2-Polyprenyl-6-hydroxyphenol + Phenylpyruvate + CO2 + Reduced acceptor (R13439, EC 1.97.1.15). Catalysed by 2-(all-trans-polyprenyl)phenol 6-hydroxylase (prephenate) UbiU: AAHF05_19800; 2-(all-trans-polyprenyl)phenol 6-hydroxylase (prephenate) UbiV: AAHF05_19805.
5) 2-Polyprenyl-6-hydroxyphenol <=> 2-Polyprenyl-6-methoxyphenol. Reaction R08769 (ubiG), as in step 5 of module M00117.
6) 2-Polyprenyl-6-methoxyphenol <=> 2-Methoxy-6-all-trans-polyprenyl-1,4-benzoquinol. 2-Polyprenyl-6-methoxyphenol + Prephenate + Acceptor <=> 2-Methoxy-6-all-trans-polyprenyl-1,4-benzoquinol + Phenylpyruvate + CO2 + Reduced acceptor (R13440, EC 1.97.1.15). Catalysed by 2-(all-trans-polyprenyl)phenol 6-hydroxylase (prephenate) UbiU: AAHF05_19800; 2-(all-trans-polyprenyl)phenol 6-hydroxylase (prephenate) UbiV: AAHF05_19805.
7) 2-Methoxy-6-all-trans-polyprenyl-1,4-benzoquinol <=> 5-Methoxy-2-methyl-3-(all-trans-polyprenyl)benzene-1,4-diol. Reaction R09737 (ubiE), as in step 7 of module M00117.
8) 5-Methoxy-2-methyl-3-(all-trans-polyprenyl)benzene-1,4-diol <=> 3-Demethylubiquinol. 5-Methoxy-2-methyl-3-(all-trans-polyprenyl)benzene-1,4-diol + Prephenate + Acceptor <=> 3-Demethylubiquinol + Phenylpyruvate + CO2 + Reduced acceptor (R13441, EC 1.97.1.15). Catalysed by 2-(all-trans-polyprenyl)phenol 6-hydroxylase (prephenate) UbiU: AAHF05_19800; 2-(all-trans-polyprenyl)phenol 6-hydroxylase (prephenate) UbiV: AAHF05_19805.
9) 3-Demethylubiquinol <=> Ubiquinol. Reaction R12657 (ubiG), as in step 9 of module M00117.

Lysine biosynthesis, DAP aminotransferase pathway, aspartate => lysine (module M00527, partly present):
1) L-Aspartate <=> 4-Phospho-L-aspartate. Reaction R00480 (lysC, thrA, AAHF05_21865), as in step 1 of module M00018.
2) 4-Phospho-L-aspartate <=> L-Aspartate 4-semialdehyde. Reaction R02291 (asd), as in step 2 of module M00018.
3) L-Aspartate 4-semialdehyde <=> (2S,4S)-4-Hydroxy-2,3,4,5-tetrahydrodipicolinate. L-Aspartate 4-semialdehyde + Pyruvate <=> (2S,4S)-4-Hydroxy-2,3,4,5-tetrahydrodipicolinate + H2O (R10147, EC 4.3.3.7). Catalysed by 4-hydroxy-tetrahydrodipicolinate synthase: dapA (AAHF05_16390).
4) (2S,4S)-4-Hydroxy-2,3,4,5-tetrahydrodipicolinate <=> 2,3,4,5-Tetrahydrodipicolinate. 2,3,4,5-Tetrahydrodipicolinate + NAD+ + H2O <=> (2S,4S)-4-Hydroxy-2,3,4,5-tetrahydrodipicolinate + NADH + H+ (R04198, EC 1.17.1.8). Catalysed by 4-hydroxy-tetrahydrodipicolinate reductase: dapB (AAHF05_03340). Alternatively: 2,3,4,5-Tetrahydrodipicolinate + NADP+ + H2O <=> (2S,4S)-4-Hydroxy-2,3,4,5-tetrahydrodipicolinate + NADPH + H+ (R04199, EC 1.17.1.8). Catalysed by 4-hydroxy-tetrahydrodipicolinate reductase: dapB.
5) 2,3,4,5-Tetrahydrodipicolinate <=> LL-2,6-Diaminoheptanedioate. Reaction R07613.
6) LL-2,6-Diaminoheptanedioate <=> meso-2,6-Diaminoheptanedioate (R02735, EC 5.1.1.7). Catalysed by diaminopimelate epimerase: dapF (AAHF05_21500).
7) meso-2,6-Diaminoheptanedioate <=> L-Lysine. meso-2,6-Diaminoheptanedioate <=> L-Lysine + CO2 (R00451, EC 4.1.1.20). Catalysed by diaminopimelate decarboxylase: lysA (AAHF05_18315).

Ornithine-ammonia cycle (module M00978, partly present):
1) Ammonia <=> L-Glutamine. ATP + L-Glutamate + Ammonia <=> ADP + Orthophosphate + L-Glutamine (R00253, EC 6.3.1.2). Catalysed by glutamine synthetase: glnA (AAHF05_22150).
2) L-Glutamine <=> Carbamoyl phosphate. 2 ATP + L-Glutamine + HCO3- + H2O <=> 2 ADP + Orthophosphate + L-Glutamate + Carbamoyl phosphate (R00575, EC 6.3.5.5). Catalysed by carbamoyl-phosphate synthase large subunit: carB (AAHF05_03350); carbamoyl-phosphate synthase small subunit: carA (AAHF05_03345).
3) Carbamoyl phosphate <=> L-Citrulline. Carbamoyl phosphate + L-Ornithine <=> Orthophosphate + L-Citrulline (R01398, EC 2.1.3.3). Catalysed by ornithine carbamoyltransferase: argF (AAHF05_02465), argF (AAHF05_02495).
4) L-Citrulline <=> N-(L-Arginino)succinate. ATP + L-Citrulline + L-Aspartate <=> AMP + Diphosphate + N-(L-Arginino)succinate (R01954, EC 6.3.4.5). Catalysed by argininosuccinate synthase: argG (AAHF05_19875).
5) N-(L-Arginino)succinate <=> L-Arginine. N-(L-Arginino)succinate <=> Fumarate + L-Arginine (R01086, EC 4.3.2.1). Catalysed by argininosuccinate lyase: argH (AAHF05_21785).
6) L-Arginine <=> CO2 + Ammonia. Reaction R13308.

Trehalose biosynthesis, D-glucose-1P => trehalose (module M00565, partly present):
1) D-Glucose 1-phosphate <=> ADP-glucose. ATP + D-Glucose 1-phosphate <=> Diphosphate + ADP-glucose (R00948, EC 2.7.7.27). Catalysed by glucose-1-phosphate adenylyltransferase: glgC (AAHF05_20985).
2) ADP-glucose <=> Amylose. ADP-glucose + Amylose <=> ADP + Amylose (R02421, EC 2.4.1.21). Catalysed by starch synthase: glgA (AAHF05_20980).
3) Amylose <=> Starch (R02110, EC 2.4.1.18). Catalysed by 1,4-alpha-glucan branching enzyme: glgB (AAHF05_20995).
4) Starch <=> Maltodextrin. Reaction R11261.
5) Maltodextrin <=> 1-alpha-D-[(1->4)-alpha-D-Glucosyl](n-1)-alpha-D-glucopyranoside. Reaction R01824.
6) 1-alpha-D-[(1->4)-alpha-D-Glucosyl](n-1)-alpha-D-glucopyranoside <=> alpha,alpha-Trehalose. Reaction R11256.

Further reactions:
* 3-Oxo-OPC8-CoA <=> OPC6-CoA. OPC6-CoA + Acetyl-CoA <=> CoA + 3-Oxo-OPC8-CoA (R07891, EC 2.3.1.16). Catalysed by acetyl-CoA acyltransferase: fadI (AAHF05_15585), fadA (AAHF05_21345).
* 3-Oxo-OPC6-CoA <=> OPC4-CoA. OPC4-CoA + Acetyl-CoA <=> CoA + 3-Oxo-OPC6-CoA (R07895, EC 2.3.1.16). Catalysed by acetyl-CoA acyltransferase: fadI, fadA.
* 3-Oxo-OPC4-CoA <=> (+)-7-Isojasmonic acid CoA. (+)-7-Isojasmonic acid CoA + Acetyl-CoA <=> CoA + 3-Oxo-OPC4-CoA (R07899, EC 2.3.1.16). Catalysed by acetyl-CoA acyltransferase: fadI, fadA.
* Acetyl-CoA <=> Acetoacetyl-CoA. 2 Acetyl-CoA <=> CoA + Acetoacetyl-CoA (R00238, EC 2.3.1.16, 2.3.1.9). Catalysed by acetyl-CoA C-acetyltransferase: AAHF05_09270, AAHF05_18360; acetyl-CoA acyltransferase: fadI, fadA.
* trans-Anhydromevalonate 5-phosphate <=> Isopentenyl phosphate. trans-Anhydromevalonate 5-phosphate <=> Isopentenyl phosphate + CO2 (R12895, EC 4.1.1.126). Catalysed by flavin prenyltransferase: AAHF05_15470, AAHF05_17915.
* 2-Phosphoglycolate <=> Glycolate. 2-Phosphoglycolate + H2O <=> Glycolate + Orthophosphate (R01334, EC 3.1.3.18). Catalysed by phosphoglycolate phosphatase: gph (AAHF05_20790).
* Hydrogen peroxide <=> Oxygen. 2 Hydrogen peroxide <=> Oxygen + 2 H2O (R00009, EC 1.11.1.6). Catalysed by catalase: katE (AAHF05_09130).
* Glycine <=> L-Serine. 5,10-Methylenetetrahydrofolate + Glycine + H2O <=> Tetrahydrofolate + L-Serine (R00945, EC 2.1.2.1). Catalysed by glycine hydroxymethyltransferase: glyA (AAHF05_16810).
* Hydroxypyruvate <=> D-Glycerate. D-Glycerate + NAD+ <=> Hydroxypyruvate + NADH + H+ (R01388, EC 1.1.1.81). Catalysed by glyoxylate/hydroxypyruvate/2-ketogluconate reductase: ghrB (AAHF05_00945); glyoxylate/hydroxypyruvate reductase: ghrA (AAHF05_08330).
* Hydroxypyruvate <=> D-Glycerate. D-Glycerate + NADP+ <=> Hydroxypyruvate + NADPH + H+ (R01392, EC 1.1.1.79, 1.1.1.81). Catalysed by glyoxylate/hydroxypyruvate/2-ketogluconate reductase: ghrB; glyoxylate/hydroxypyruvate reductase: ghrA.
* Glycine <=> Ammonia. Glycine + Tetrahydrofolate + NAD+ <=> 5,10-Methylenetetrahydrofolate + Ammonia + CO2 + NADH + H+ (R01221, EC 1.4.1.27). Catalysed by glycine cleavage system P protein (glycine dehydrogenase): gcvP (AAHF05_18505); dihydrolipoyl dehydrogenase: lpdA (AAHF05_03710); glycine cleavage system T protein (aminomethyltransferase): gcvT (AAHF05_18515); glycine cleavage system H protein: gcvH (AAHF05_18510).
* 3,4-Dihydroxy-L-phenylalanine <=> 4,5-seco-Dopa. 3,4-Dihydroxy-L-phenylalanine + Oxygen <=> 4,5-seco-Dopa (R08836, EC 1.13.11.-). Catalysed by 4,5-DOPA dioxygenase extradiol: ygiD (AAHF05_19235).
* D-Fructose 6-phosphate <=> D-Mannose 6-phosphate. D-Mannose 6-phosphate <=> D-Fructose 6-phosphate (R00772, EC 5.3.1.8). Catalysed by mannose-6-phosphate isomerase: manA (AAHF05_09780).
* D-Mannose 6-phosphate <=> D-Mannose 1-phosphate (R01818, EC 5.4.2.8). Catalysed by phosphomannomutase: cpsG (AAHF05_14475).
* D-Mannose 1-phosphate <=> GDP-mannose. GTP + D-Mannose 1-phosphate <=> Diphosphate + GDP-mannose (R00885, EC 2.7.7.13). Catalysed by mannose-1-phosphate guanylyltransferase: cpsB (AAHF05_14480).
* Anthraniloyl-CoA <=> 2-Methylquinolin-4-ol. Anthraniloyl-CoA + 2 Malonyl-CoA <=> 2-Methylquinolin-4-ol + 3 CO2 + 3 CoA (R12049, EC 2.3.1.-). Catalysed by acyl carrier protein: acpP (AAHF05_08625).
* Indoleglycerol phosphate <=> Indole. Indoleglycerol phosphate <=> Indole + D-Glyceraldehyde 3-phosphate (R02340, EC 4.2.1.20). Catalysed by tryptophan synthase alpha chain: trpA; tryptophan synthase beta chain: trpB.
* L-Methionine <=> S-Adenosyl-L-methionine. Orthophosphate + Diphosphate + S-Adenosyl-L-methionine <=> ATP + L-Methionine + H2O (R00177, EC 2.5.1.6). Catalysed by S-adenosylmethionine synthetase: metK (AAHF05_18630).
* Prephenate <=> L-Arogenate. Oxaloacetate + L-Arogenate <=> L-Aspartate + Prephenate (R01731, EC 2.6.1.57). Catalysed by aromatic-amino-acid transaminase: tyrB.
* L-Arogenate <=> L-Phenylalanine. L-Arogenate <=> L-Phenylalanine + H2O + CO2 (R00691, EC 4.2.1.51). Catalysed by chorismate mutase / prephenate dehydratase: pheA.
* L-Lysine <=> Cadaverine. L-Lysine <=> Cadaverine + CO2 (R00462, EC 4.1.1.18). Catalysed by lysine decarboxylase: AAHF05_04060, cadA (AAHF05_16830).
* L-Glutamate + L-Cysteine => gamma-L-Glutamyl-L-cysteine. ATP + L-Glutamate + L-Cysteine <=> ADP + Orthophosphate + gamma-L-Glutamyl-L-cysteine (R00894, EC 6.3.2.2). Catalysed by glutamate---cysteine ligase: gshA (AAHF05_17535).
* trans,trans-Farnesyl diphosphate <=> di-trans,poly-cis-Undecaprenyl diphosphate. trans,trans-Farnesyl diphosphate + 8 Isopentenyl diphosphate <=> di-trans,poly-cis-Undecaprenyl diphosphate + 8 Diphosphate (R06447, EC 2.5.1.31). Catalysed by undecaprenyl diphosphate synthase: ispU (AAHF05_04000).
* trans,trans-Farnesyl diphosphate <=> all-trans-Octaprenyl diphosphate. trans,trans-Farnesyl diphosphate + 5 Isopentenyl diphosphate <=> all-trans-Octaprenyl diphosphate + 5 Diphosphate (R09248, EC 2.5.1.90). Catalysed by octaprenyl-diphosphate synthase: ispB (AAHF05_19955).
* Acyl-carrier protein + Malonyl-CoA <=> Malonyl-[acyl-carrier protein]. Malonyl-CoA + Acyl-carrier protein <=> CoA + Malonyl-[acyl-carrier protein] (R01626, EC 2.3.1.39). Catalysed by [acyl-carrier-protein] S-malonyltransferase: fabD (AAHF05_08615).
* Acetyl-CoA <=> Malonyl-CoA. ATP + Acetyl-CoA + HCO3- <=> ADP + Orthophosphate + Malonyl-CoA (R00742, EC 6.4.1.2). Catalysed by acetyl-CoA carboxylase, biotin carboxylase subunit: accC (AAHF05_20290); acetyl-CoA carboxylase carboxyl transferase subunit alpha: accA (AAHF05_04055); acetyl-CoA carboxylase carboxyl transferase subunit beta: accD (AAHF05_15495); acetyl-CoA carboxylase biotin carboxyl carrier protein: accB (AAHF05_20285).
* Acetaldehyde <=> Acetate. Acetaldehyde + NAD+ + H2O <=> Acetate + NADH + H+ (R00710, EC 1.2.1.3). Catalysed by aldehyde dehydrogenase (NAD+): AAHF05_02690.
* Acetate <=> Acetyl-CoA. ATP + Acetate + CoA <=> AMP + Diphosphate + Acetyl-CoA (R00235, EC 6.2.1.1). Catalysed by acetyl-CoA synthetase: acs (AAHF05_01655).
* Propanoyl-CoA + Acetyl-CoA <=> 2-Methylacetoacetyl-CoA. Propanoyl-CoA + Acetyl-CoA <=> CoA + 2-Methylacetoacetyl-CoA (R00927, EC 2.3.1.16). Catalysed by acetyl-CoA acyltransferase: fadI, fadA.
* cis-beta-D-Glucosyl-2-hydroxycinnamate <=> cis-2-Hydroxycinnamate. cis-beta-D-Glucosyl-2-hydroxycinnamate + H2O <=> cis-2-Hydroxycinnamate + D-Glucose (R04998, EC 3.2.1.21). Catalysed by beta-glucosidase: bglX (AAHF05_14825).
* Acetaldehyde <=> Acetate. Acetaldehyde + NADP+ + H2O <=> Acetate + NADPH + H+ (R00711, EC 1.2.1.-). Catalysed by aldehyde dehydrogenase: aldB (AAHF05_00760).
* Malonyl-CoA <=> Dodecanoyl-[acyl-carrier protein]. Malonyl-CoA + Acetyl-CoA <=> Dodecanoyl-[acyl-carrier protein] (R11671). Catalysed by 3-oxoacyl-[acyl-carrier protein] reductase: AAHF05_05665, fabG (AAHF05_08620), AAHF05_13625, AAHF05_13630; enoyl-[acyl-carrier protein] reductase I: fabI (AAHF05_12065); [acyl-carrier-protein] S-malonyltransferase: fabD.
* L-Aspartate <=> Oxaloacetate. L-Aspartate + 2-Oxoglutarate <=> Oxaloacetate + L-Glutamate (R00355, EC 2.6.1.1). Catalysed by aspartate aminotransferase: aspC.
* Oxaloacetate <=> Phosphoenolpyruvate. ATP + Oxaloacetate <=> ADP + Phosphoenolpyruvate + CO2 (R00341, EC 4.1.1.49). Catalysed by phosphoenolpyruvate carboxykinase (ATP): pckA (AAHF05_20875).
* Pyruvate <=> Phosphoenolpyruvate. ATP + Pyruvate + H2O <=> AMP + Phosphoenolpyruvate + Orthophosphate (R00199, EC 2.7.9.2). Catalysed by pyruvate, water dikinase: ppsA (AAHF05_09330).
* Pyruvate <=> Phosphoenolpyruvate. ATP + Pyruvate <=> ADP + Phosphoenolpyruvate (R00200, EC 2.7.1.40). Catalysed by pyruvate kinase: pykF (AAHF05_09450), pyk (AAHF05_13170).
* Pyruvate <=> Acetyl-CoA. Pyruvate + CoA + NAD+ <=> Acetyl-CoA + CO2 + NADH + H+ (R00209, EC 1.2.1.104). Catalysed by pyruvate dehydrogenase E1 component: aceE (AAHF05_03700); dihydrolipoyl dehydrogenase: lpdA; pyruvate dehydrogenase E2 component (dihydrolipoyllysine-residue acetyltransferase): aceF (AAHF05_03705).
* Pyruvate <=> Acetyl-CoA. 2 Reduced ferredoxin + Acetyl-CoA + CO2 + 2 H+ <=> 2 Oxidized ferredoxin + Pyruvate + CoA (R01196, EC 1.2.7.1). Catalysed by pyruvate-ferredoxin/flavodoxin oxidoreductase: nifJ (AAHF05_11840).
* 4-Coumarate <=> 4-Hydroxystyrene. 4-Coumarate <=> 4-Hydroxystyrene + CO2 (R02952, EC 4.1.1.102). Catalysed by flavin prenyltransferase: AAHF05_15470, AAHF05_17915.
* Sinapyl alcohol <=> Syringyl lignin (R03919, EC 1.11.1.21). Catalysed by catalase-peroxidase: katG (AAHF05_21855).
* Dopamine <=> 3,4-Dihydroxyphenylacetaldehyde. Dopamine + H2O + Oxygen <=> 3,4-Dihydroxyphenylacetaldehyde + Ammonia + Hydrogen peroxide (R04300, EC 1.4.3.21). Catalysed by primary-amine oxidase: tynA (AAHF05_10320).
* L-Tyrosine <=> 3-(4-Hydroxyphenyl)pyruvate. L-Tyrosine + 2-Oxoglutarate <=> 3-(4-Hydroxyphenyl)pyruvate + L-Glutamate (R00734, EC 2.6.1.1, 2.6.1.57, 2.6.1.9). Catalysed by aspartate aminotransferase: aspC; histidinol-phosphate aminotransferase: hisC; aromatic-amino-acid transaminase: tyrB.
* Coniferyl alcohol <=> Guaiacyl lignin (R02596, EC 1.11.1.21). Catalysed by catalase-peroxidase: katG.
* 4-Coumaryl alcohol <=> p-Hydroxyphenyl lignin (R04007, EC 1.11.1.21). Catalysed by catalase-peroxidase: katG.
* Dimethylallyl diphosphate <=> tRNA containing 6-isopentenyladenosine. Dimethylallyl diphosphate + tRNA adenine <=> Diphosphate + tRNA containing 6-isopentenyladenosine (R01122, EC 2.5.1.75). Catalysed by tRNA dimethylallyltransferase: miaA (AAHF05_02040).
* Dimethylallyl diphosphate <=> 1-Hydroxy-2-methyl-2-butenyl 4-diphosphate. Dimethylallyl diphosphate + 2 Oxidized ferredoxin + H2O <=> 1-Hydroxy-2-methyl-2-butenyl 4-diphosphate + 2 Reduced ferredoxin + 2 H+ (R08210, EC 1.17.7.4). Catalysed by 4-hydroxy-3-methylbut-2-en-1-yl diphosphate reductase: ispH.
* Menaquinone <=> Menaquinol. Menaquinone + H+ + NADH <=> Menaquinol + NAD+ (R02964, EC 1.6.5.2). Catalysed by NAD(P)H dehydrogenase (quinone): wrbA (AAHF05_07995), AAHF05_18325; NAD(P)H dehydrogenase (quinone): AAHF05_02220.
* Isochorismate <=> (2S,3S)-2,3-Dihydro-2,3-dihydroxybenzoate. Isochorismate + H2O <=> (2S,3S)-2,3-Dihydro-2,3-dihydroxybenzoate + Pyruvate (R03037, EC 3.3.2.1). Catalysed by bifunctional isochorismate lyase / aryl carrier protein: AAHF05_05630.
* (2S,3S)-2,3-Dihydro-2,3-dihydroxybenzoate <=> 2,3-Dihydroxybenzoate. (2S,3S)-2,3-Dihydro-2,3-dihydroxybenzoate + NAD+ <=> 2,3-Dihydroxybenzoate + NADH + H+ (R01505, EC 1.3.1.28). Catalysed by 2,3-dihydro-2,3-dihydroxybenzoate dehydrogenase: entA (AAHF05_05635).
* 2,3-Dihydroxybenzoate <=> Enterochelin. 6 ATP + 3 2,3-Dihydroxybenzoate + 3 L-Serine <=> Enterochelin + 6 AMP + 6 Diphosphate (R07644, EC 6.3.2.14). Catalysed by bifunctional isochorismate lyase / aryl carrier protein: AAHF05_05630; enterobactin synthetase component D / holo-[acyl-carrier protein] synthase: entD (AAHF05_05570); 2,3-dihydroxybenzoate---[aryl-carrier protein] ligase: entE (AAHF05_05625); L-serine---[L-seryl-carrier protein] ligase: entF (AAHF05_05590).
* Phylloquinol <=> Phylloquinone. Phylloquinone + NADH + H+ <=> Phylloquinol + NAD+ (R03816, EC 1.6.5.2). Catalysed by NAD(P)H dehydrogenase (quinone): wrbA, AAHF05_18325; NAD(P)H dehydrogenase (quinone): AAHF05_02220.
* (S)-2-Acetolactate <=> (R)-Acetoin. (S)-2-Acetolactate <=> (R)-Acetoin + CO2 (R02948, EC 4.1.1.5). Catalysed by acetolactate decarboxylase: budA (AAHF05_05465).
* Diacetyl <=> (S)-Acetoin. Diacetyl + NADH + H+ <=> (S)-Acetoin + NAD+ (R09078, EC 1.1.1.304). Catalysed by meso-butanediol dehydrogenase / (S,S)-butanediol dehydrogenase / diacetyl reductase: AAHF05_05475.
* L-Valine <=> 3-Methyl-2-oxobutanoic acid. L-Valine + Pyruvate <=> 3-Methyl-2-oxobutanoic acid + L-Alanine (R01215, EC 2.6.1.66). Catalysed by valine--pyruvate aminotransferase: avtA (AAHF05_00840); alanine-synthesizing transaminase: alaA (AAHF05_15325).
* 2-Oxoglutarate <=> Succinyl-CoA. 2-Oxoglutarate + CoA + NAD+ <=> Succinyl-CoA + CO2 + NADH + H+ (R08549, EC 1.2.1.105). Catalysed by 2-oxoglutarate dehydrogenase E1 component: sucA (AAHF05_06160); dihydrolipoyl dehydrogenase: lpdA; 2-oxoglutarate dehydrogenase E2 component (dihydrolipoamide succinyltransferase): odhB (AAHF05_06165).
* L-Glutamate <=> 2-Oxoglutarate. 2 L-Glutamate + NADP+ <=> L-Glutamine + 2-Oxoglutarate + NADPH + H+ (R00114, EC 1.4.1.13). Catalysed by glutamate synthase (NADPH) large chain: gltB (AAHF05_20120); glutamate synthase (NADPH) small chain: gltD (AAHF05_20125).
* L-Glutamate <=> L-Glutamyl 5-phosphate. ATP + L-Glutamate <=> ADP + L-Glutamyl 5-phosphate (R00239, EC 2.7.2.11). Catalysed by glutamate 5-kinase: proB (AAHF05_04345).
* L-Glutamate <=> N-Acetyl-L-glutamate. Acetyl-CoA + L-Glutamate <=> CoA + N-Acetyl-L-glutamate (R00259, EC 2.3.1.1). Catalysed by amino-acid N-acetyltransferase: argA (AAHF05_18210).
* N-Acetyl-L-glutamate <=> N-Acetyl-L-glutamate 5-phosphate. ATP + N-Acetyl-L-glutamate <=> ADP + N-Acetyl-L-glutamate 5-phosphate (R02649, EC 2.7.2.8). Catalysed by acetylglutamate kinase: argB (AAHF05_21790).
* L-Glutamate + L-Aspartate 4-semialdehyde <=> 2-Oxoglutarate + L-2,4-Diaminobutanoate (R06977, EC 2.6.1.76). Catalysed by diaminobutyrate-2-oxoglutarate transaminase: AAHF05_14730.
* Links L-2,4-Diaminobutanoate and 1,3-Diaminopropane. L-2,4-Diaminobutanoate <=> 1,3-Diaminopropane + CO2 (R07650, EC 4.1.1.86). Catalysed by L-2,4-diaminobutyrate decarboxylase: AAHF05_14735.
* Uroporphyrinogen I <=> Coproporphyrinogen I. Uroporphyrinogen I <=> Coproporphyrinogen I + 4 CO2 (R04972, EC 4.1.1.37). Catalysed by uroporphyrinogen decarboxylase: hemE.
* Heme <=> Heme O. Heme + H2O + trans,trans-Farnesyl diphosphate <=> Heme O + Diphosphate (R07411, EC 2.5.1.141). Catalysed by heme o synthase: cyoE (AAHF05_04790).
* 3-Phospho-D-glycerate <=> 3-Phospho-D-glyceroyl phosphate. ATP + 3-Phospho-D-glycerate <=> ADP + 3-Phospho-D-glyceroyl phosphate (R01512, EC 2.7.2.3). Catalysed by phosphoglycerate kinase: pgk (AAHF05_18590).
* 3-Phospho-D-glycerate <=> 3-Phosphonooxypyruvate. 3-Phospho-D-glycerate + NAD+ <=> 3-Phosphonooxypyruvate + NADH + H+ (R01513, EC 1.1.1.95). Catalysed by D-3-phosphoglycerate dehydrogenase / 2-oxoglutarate reductase: serA (AAHF05_18555).
* L-Serine <=> Pyruvate. L-Serine <=> Pyruvate + Ammonia (R00220, EC 4.3.1.17, 4.3.1.19). Catalysed by L-serine dehydratase: sdaA (AAHF05_12965), AAHF05_18140; threonine dehydratase: tdcB (AAHF05_19625), ilvA (AAHF05_21665).
* L-Serine <=> O-Phospho-L-serine. O-Phospho-L-serine + H2O <=> L-Serine + Orthophosphate (R00582, EC 3.1.3.3). Catalysed by phosphoserine phosphatase: serB (AAHF05_03100).
* O-Phospho-L-serine <=> 3-Phosphonooxypyruvate. O-Phospho-L-serine + 2-Oxoglutarate <=> 3-Phosphonooxypyruvate + L-Glutamate (R04173, EC 2.6.1.52). Catalysed by phosphoserine aminotransferase: serC (AAHF05_07265).
* L-Serine <=> L-Cysteine. L-Serine + Hydrogen sulfide <=> L-Cysteine + H2O (R00891, EC 4.2.1.22). Catalysed by cystathionine beta-synthase: AAHF05_09460.
* L-Serine <=> L-Cystathionine. L-Serine + L-Homocysteine <=> L-Cystathionine + H2O (R01290, EC 4.2.1.22). Catalysed by cystathionine beta-synthase: AAHF05_09460.
* L-Cystathionine <=> L-Cysteine. L-Cystathionine + H2O <=> L-Cysteine + Ammonia + 2-Oxobutanoate (R01001, EC 4.4.1.1). Catalysed by cystathionine gamma-lyase: AAHF05_09455.
* L-Cystathionine <=> L-Homocysteine. L-Cystathionine + H2O <=> L-Homocysteine + Ammonia + Pyruvate (R01286, EC 4.4.1.13). Catalysed by cysteine-S-conjugate beta-lyase: metC (AAHF05_19090); cysteine-S-conjugate beta-lyase: AAHF05_09760.
* L-Homocysteine <=> L-Methionine. 5-Methyltetrahydrofolate + L-Homocysteine <=> Tetrahydrofolate + L-Methionine (R00946, EC 2.1.1.13). Catalysed by 5-methyltetrahydrofolate--homocysteine methyltransferase: metH (AAHF05_01235).
* 2-(2'-Methylthio)ethylmalic acid <=> 3-(2'-Methylthio)ethylmalic acid (R08620, EC 4.2.1.170). Catalysed by 3-isopropylmalate/(R)-2-methylmalate dehydratase large subunit: leuC.
* 2-Oxo-5-methylthiopentanoic acid <=> Homomethionine. 2-Oxo-5-methylthiopentanoic acid + L-Amino acid <=> Homomethionine + 2-Oxo acid (R08622, EC 2.6.1.-). Catalysed by branched-chain amino acid aminotransferase: ilvE.
* L-Homocysteine <=> L-Methionine. 5-Methyltetrahydropteroyltri-L-glutamate + L-Homocysteine <=> Tetrahydropteroyltri-L-glutamate + L-Methionine (R04405, EC 2.1.1.14). Catalysed by 5-methyltetrahydropteroyltriglutamate--homocysteine methyltransferase: AAHF05_10575, metE (AAHF05_21415).
* L-Homocysteine <=> L-Methionine. S-Methyl-L-methionine + L-Homocysteine <=> 2 L-Methionine (R11063, EC 2.1.1.10). Catalysed by homocysteine S-methyltransferase: mmuM (AAHF05_04420).
* D-Glycerate <=> 2-Phospho-D-glycerate. D-Glycerate + ATP <=> 2-Phospho-D-glycerate + ADP (R08572, EC 2.7.1.165). Catalysed by glycerate 2-kinase: AAHF05_18085.
* 2-Phospho-D-glycerate <=> Phosphoenolpyruvate. 2-Phospho-D-glycerate <=> Phosphoenolpyruvate + H2O (R00658, EC 4.2.1.11). Catalysed by enolase 1/2/3: eno (AAHF05_18055).
* 2-Phospho-D-glycerate <=> 3-Phospho-D-glycerate (R01518, EC 5.4.2.11, 5.4.2.12). Catalysed by 2,3-bisphosphoglycerate-dependent phosphoglycerate mutase: gpmA (AAHF05_06320); 2,3-bisphosphoglycerate-independent phosphoglycerate mutase: gpmM (AAHF05_00655); 2,3-bisphosphoglycerate-dependent phosphoglycerate mutase: gpmB (AAHF05_03145).
* Ammonia <=> Carbamoyl phosphate. ATP + Ammonia + HCO3- <=> ADP + Carbamoyl phosphate + H2O (R00150, EC 2.7.2.2). Catalysed by carbamate kinase: arcC (AAHF05_02470), AAHF05_17400.
* Ammonia <=> L-Glutamine. L-Glutamine + H2O <=> L-Glutamate + Ammonia (R00256, EC 3.5.1.2, 6.3.5.5). Catalysed by glutaminase: glsA (AAHF05_07630), glsB (AAHF05_10990); carbamoyl-phosphate synthase large subunit: carB; carbamoyl-phosphate synthase small subunit: carA.
* L-Proline <=> (S)-1-Pyrroline-5-carboxylate. L-Proline + NAD+ <=> (S)-1-Pyrroline-5-carboxylate + NADH + H+ (R01248, EC 1.5.1.2). Catalysed by pyrroline-5-carboxylate reductase: proC (AAHF05_04575).
* L-Proline <=> (S)-1-Pyrroline-5-carboxylate. L-Proline + NADP+ <=> (S)-1-Pyrroline-5-carboxylate + NADPH + H+ (R01251, EC 1.5.1.2). Catalysed by pyrroline-5-carboxylate reductase: proC.
* L-Proline <=> (S)-1-Pyrroline-5-carboxylate. L-Proline + Quinone <=> (S)-1-Pyrroline-5-carboxylate + Hydroquinone (R01253, EC 1.5.5.2). Catalysed by RHH-type transcriptional regulator, proline utilization regulon repressor / proline dehydrogenase / delta 1-pyrroline-5-carboxylate dehydrogenase: putA (AAHF05_08065).
* ATP + Glycerol <=> ADP + sn-Glycerol 3-phosphate (R00847, EC 2.7.1.30). Catalysed by glycerol kinase: glpK (AAHF05_21930).
* Links Glycerol and Glycerone. Glycerol + NAD+ <=> Glycerone + NADH + H+ (R01034, EC 1.1.1.6). Catalysed by glycerol dehydrogenase: AAHF05_21850.
* ATP + Glycerone <=> ADP + Glycerone phosphate (R01011, EC 2.7.1.29). Catalysed by glycerone kinase: AAHF05_20105.
* Links D-Glyceraldehyde and D-Glycerate. D-Glyceraldehyde + NAD+ + H2O <=> D-Glycerate + NADH + H+ (R01752, EC 1.2.1.3). Catalysed by aldehyde dehydrogenase (NAD+): AAHF05_02690.
* Phosphatidate <=> CDP-diacylglycerol. CDP-diacylglycerol + H2O <=> CMP + Phosphatidate (R01797, EC 3.6.1.26). Catalysed by CDP-diacylglycerol pyrophosphatase: AAHF05_21965.
* CDP-diacylglycerol <=> Phosphatidylserine. CDP-diacylglycerol + L-Serine <=> CMP + Phosphatidylserine (R01800, EC 2.7.8.8). Catalysed by CDP-diacylglycerol---serine O-phosphatidyltransferase: pssA (AAHF05_17005).
* Phosphatidylserine <=> Phosphatidylethanolamine. Phosphatidylserine <=> Phosphatidylethanolamine + CO2 (R02055, EC 4.1.1.65). Catalysed by phosphatidylserine decarboxylase: asd (AAHF05_01985).
* Phosphatidate <=> CDP-diacylglycerol. CTP + Phosphatidate <=> Diphosphate + CDP-diacylglycerol (R01799, EC 2.7.7.41). Catalysed by phosphatidate cytidylyltransferase: cdsA (AAHF05_04005).
* Phosphatidate <=> 1-Acyl-sn-glycerol 3-phosphate. Phosphatidate + CoA <=> 1-Acyl-sn-glycerol 3-phosphate + Acyl-CoA (R02241, EC 2.3.1.51). Catalysed by 1-acyl-sn-glycerol-3-phosphate acyltransferase: plsC (AAHF05_19130).
* 1,2-Diacyl-sn-glycerol <=> Phosphatidate. ATP + 1,2-Diacyl-sn-glycerol <=> ADP + Phosphatidate (R02240, EC 2.7.1.107). Catalysed by diacylglycerol kinase (ATP): AAHF05_01500.
* Phosphatidylcholine <=> (9Z,12Z,15Z)-Octadecatrienoic acid. Phosphatidylcholine + H2O <=> 1-Acyl-sn-glycero-3-phosphocholine + (9Z,12Z,15Z)-Octadecatrienoic acid (R07859, EC 3.1.1.4). Catalysed by phospholipase A1/A2: pldA (AAHF05_21455).
* Phosphatidylcholine <=> (9Z,12Z,15Z)-Octadecatrienoic acid. Phosphatidylcholine + H2O <=> 2-Acyl-sn-glycero-3-phosphocholine + (9Z,12Z,15Z)-Octadecatrienoic acid (R07860, EC 3.1.1.32). Catalysed by phospholipase A1/A2: pldA.
